Lysine metabolism in Bradyrhizobium japonicum USDA 6
Subsystem of AGORA2 Bradyrhizobium japonicum USDA 6, a genome-scale metabolic model of Bradyrhizobium japonicum USDA 6, version 2.01. It holds 15 reactions and 29 genes.

reaction | equation | compartment | EC | gene rule | PMID
4HTHDS: 4-hydroxy-tetrahydrodipicolinate synthase | L-Aspartate 4-semialdehyde + Pyruvate <=> 4-hydroxy-tetrahydrodipicolinate + H2O + H+ | cytosol | - | 1037409.3.1946.peg or 1037409.3.2120.peg or 1037409.3.2655.peg or 1037409.3.4488.peg or 1037409.3.4672.peg or 1037409.3.5388.peg or 1037409.3.5618.peg or 1037409.3.6000.peg or 1037409.3.7146.peg | -
4HTHDR: 4-hydroxy-tetrahydrodipicolinate reductase | 4-hydroxy-tetrahydrodipicolinate + H+ + NADH <=> H2O + NAD+ + 2,3,4,5-Tetrahydrodipicolinate | cytosol | - | 1037409.3.666.peg | -
DHDPRyr: Dihydrodipicolinate reductase (NADPH), reversible | 2,3-Dihydrodipicolinate + H+ + NADPH <=> NADP+ + 2,3,4,5-Tetrahydrodipicolinate | cytosol | 1.3.1.26 | - | -
THDPS: tetrahydrodipicolinate succinylase | H2O + Succinyl-CoA + 2,3,4,5-Tetrahydrodipicolinate => CoA + N-Succinyl-2-L-amino-6-oxoheptanedioate | cytosol | 2.3.1.117 | 1037409.3.1234.peg | -
SDPTA: succinyldiaminopimelate transaminase | 2-Oxoglutarate + N-Succinyl-LL-2,6-diaminoheptanedioate <=> L-glutamate + N-Succinyl-2-L-amino-6-oxoheptanedioate | cytosol | 2.6.1.17 | 1037409.3.590_9.peg | -
ACEDIPIT: Acetyl-L,L-diaminopimelate aminotransferase | 2-Oxoglutarate + N6-Acetyl-LL-2,6-diaminoheptanedioate <=> N Acetyl L 2 amino 6 oxopimelate + L-glutamate | cytosol | 2.6.1.- | 1037409.3.4068.peg or 1037409.3.4631.peg or 1037409.3.6797.peg or 1037409.3.7140.peg | -
SACCRPOR: N6-(L-1,3-Dicarboxypropyl)-L-lysine:NAD+ oxidoreductase | H2O + NAD+ + L-saccharopinate(1-) <=> L-allysine + L-glutamate + H+ + NADH | cytosol | - | g.23376.CDS.4184 or g.23376.CDS.4211 or g.23376.CDS.2009 | -
ACCOALYS2: Lysine biosynthesis AAA pathway 2/AcetylCoA to Lysine | N2-Acetyl-L-aminoadipyl-delta-phosphate + NADPH => N2-Acetyl-L-aminoadipate semialdehyde + NADP+ + phosphate | cytosol | - | g.23376.CDS.630 or g.23376.CDS.5551 | -
DAPDA: N-acetyl-L,L-diaminopimelate deacetylase | H2O + N6-Acetyl-LL-2,6-diaminoheptanedioate <=> LL-2,6-Diaminoheptanedioate + Acetate | cytosol | 3.5.1.47 | 1037409.3.446_17.peg | -
DAPE: diaminopimelate epimerase | LL-2,6-Diaminoheptanedioate <=> meso-2,6-Diaminoheptanedioate | cytosol | 5.1.1.7 | g.23376.CDS.610 | -
DAPDC: diaminopimelate decarboxylase | meso-2,6-Diaminoheptanedioate + H+ => CO2 + L-lysine | cytosol | 4.1.1.20 | 1037409.3.1657_22.peg | -
LYSAM: Lysine 2,3-aminomutase (EC 5.4.3.2) | L-lysine <=> (3S)-3,6-Diaminohexanoate | cytosol | 5.4.3.2 | g.23376.CDS.8287 or g.23376.CDS.7963 | -
LYSDC: lysine decarboxylase | H+ + L-lysine => 1,5-Diaminopentane + CO2 | cytosol | 4.1.1.18 | g.23376.CDS.1071 | -
SACCD2: N6-(L-1,3-Dicarboxypropyl)-L-lysine:NAD+ oxidoreductase | H2O + NAD+ + L-saccharopinate(1-) <=> 2-Oxoglutarate + H+ + L-lysine + NADH | cytosol | 1.5.1.7 | g.23376.CDS.4970 | -
SDPDS: succinyl-diaminopimelate desuccinylase | H2O + N-Succinyl-LL-2,6-diaminoheptanedioate => LL-2,6-Diaminoheptanedioate + Succinate | cytosol | 3.5.1.18 | 1037409.3.1231.peg | -

Genes: 1037409.3.666.peg, 1037409.3.1946.peg, 1037409.3.2120.peg, 1037409.3.2655.peg, 1037409.3.4488.peg, 1037409.3.4672.peg, 1037409.3.5388.peg, 1037409.3.5618.peg, 1037409.3.6000.peg, 1037409.3.7146.peg, g.23376.CDS.630, g.23376.CDS.5551, 1037409.3.4068.peg, 1037409.3.4631.peg, 1037409.3.6797.peg, 1037409.3.7140.peg, 1037409.3.446_17.peg, 1037409.3.1657_22.peg, g.23376.CDS.610, g.23376.CDS.8287, g.23376.CDS.7963, g.23376.CDS.1071, g.23376.CDS.4970, g.23376.CDS.4184, g.23376.CDS.4211, g.23376.CDS.2009, 1037409.3.1231.peg, 1037409.3.590_9.peg, 1037409.3.1234.peg